One subsystem of 525328.13 (emmamglass/bacterialvaginosis_interactions), a genome-scale metabolic model of Lactobacillus iners DSM 13335: 53 reactions and 37 genes.
The model file names no subsystems; reactions are grouped by the subsystem or pathway that their identifiers have in BiGG, VMH, KEGG or MetaCyc, so a group may be only a fragment of its pathway.
Identifiers like lay:LAB52_07005 are KEGG genes, often of other species, which seem to stand in for this genome's matching genes.

- L-Glutamine + H2CO3 + H2O + 2 ATP -> L-Glutamate + Carbamoylphosphate + 2 ADP + Phosphate + 2 H+ in the cytosol. CARBPSYN-RXN (EC 6.3.5.5), encoded by lay:LAB52_07005 or lcr:LCRIS_01370 or haxi:HAALTHF_04080n or lga:LGAS_1013 or ljo:LJ_1184.
- L-Aspartate + Carbamoylphosphate -> N-Carbamoyl-L-aspartate + Phosphate + H+ in the cytosol. ASPCARBTRANS-RXN (EC 2.1.3.2), encoded by lbu:LBUL_1953.
- H+ + N-Carbamoyl-L-aspartate <-> S-Dihydroorotate + H2O in the cytosol. Dihydroorotase (EC 3.5.2.3), encoded by lcr:LCRIS_01371.
- O2 + S-Dihydroorotate -> Orotate + H2O2 in the cytosol. Dihydroorotate Dehydrogenase (Ambiguous) (EC 1.3.3.1, 1.3.98.1), encoded by lam:LA2_07985.
- PPi + H+ + Orotidylic acid <-> PRPP + Orotate in the cytosol. OPRT (EC 2.4.2.10), encoded by lga:LGAS_1094.
- Uracil + PRPP -> PPi + H+ + UMP in the cytosol. UMP diphosphorylase (EC 2.4.2.9), encoded by lae:LBAT_0594 or lpw:LpgJCM5343_12470.
- UMP + ATP + H+ <-> ADP + UDP in the cytosol. Ump Kinase (EC 2.7.4.14, 2.7.4.22, 2.7.4.4), encoded by ljf:FI9785_1120 or ljf:FI9785_768.
- H2O + UMP -> Phosphate + Uridine in the cytosol. Rxnqt-4150 (EC 3.1.3.5), encoded by nmk:CHR53_23625 or bih:BIP78_1623.
- Cytidine + H2O + H+ <-> Uridine + NH3 in the cytosol. Cytidine Deaminase (EC 3.5.4.5), encoded by sagp:V193_04415 or mcu:HMPREF0573_11778.
- ITP + Uridine <-> H+ + IDP + UMP in the cytosol. ITP:uridine 5'-phosphotransferase (EC 2.7.1.48), encoded by ljo:LJ_0763.
- ITP + Cytidine <-> CMP + H+ + IDP in the cytosol. ITP:cytidine 5'-phosphotransferase (EC 2.7.1.48), encoded by ljo:LJ_0763.
- Uridine + dUTP <-> H+ + UMP + dUDP in the cytosol. dUTP:uridine 5'-phosphotransferase (EC 2.7.1.48), encoded by ljo:LJ_0763.
- dGTP + Uridine <-> H+ + UMP + dGDP in the cytosol. dGTP:uridine 5'-phosphotransferase (EC 2.7.1.48), encoded by ljo:LJ_0763.
- GTP + Uridine <-> GDP + H+ + UMP in the cytosol. GTP:uridine 5'-phosphotransferase (EC 2.7.1.48), encoded by ljo:LJ_0763.
- UTP + Uridine <-> UDP + H+ + UMP in the cytosol. UTP:uridine 5'-phosphotransferase (EC 2.7.1.48), encoded by ljo:LJ_0763.
- Uridine + dCTP <-> H+ + UMP + dCDP in the cytosol. dCTP:uridine 5'-phosphotransferase (EC 2.7.1.48), encoded by ljo:LJ_0763.
- Uridine + TTP <-> H+ + UMP + dTDP in the cytosol. dTTP:uridine 5'-phosphotransferase (EC 2.7.1.48), encoded by ljo:LJ_0763.
- ATP + Uridine <-> ADP + H+ + UMP in the cytosol. ATP:uridine 5'-phosphotransferase (EC 2.7.1.48), encoded by ljo:LJ_0763.
- dATP + Uridine <-> H+ + UMP + dADP in the cytosol. dATP:uridine 5'-phosphotransferase (EC 2.7.1.48), encoded by ljo:LJ_0763.
- dATP + Cytidine <-> CMP + H+ + dADP in the cytosol. dATP:cytidine 5'-phosphotransferase (EC 2.7.1.48), encoded by ljo:LJ_0763.
- ATP + H+ + dTMP <-> dTDP + ADP in the cytosol. Thymidylate Kinase (EC 2.7.4.12, 2.7.4.13, 2.7.4.9), encoded by pvs:A1sIA79_00115 or lga:LGAS_0372.
- TTP + Cytidine <-> CMP + H+ + dTDP in the cytosol. dTTP:cytidine 5'-phosphotransferase (EC 2.7.1.48), encoded by ljo:LJ_0763.
- CDP + trdrd <-> dCDP + H2O + trdox in the cytosol. 2'-Deoxycytidine diphosphate:oxidized-thioredoxin 2'-oxidoreductase (EC 1.17.4.1), encoded by jpo:G7058_09485 or lhe:lhv_1898 or acg:AWM71_02300.
- dCMP + ATP + H+ <-> ADP + dCDP in the cytosol. Cytidylate Kinase (EC 2.7.4.14, 2.7.4.25), encoded by ljf:FI9785_1120.
- dCTP + Cytidine <-> CMP + H+ + dCDP in the cytosol. dCTP:cytidine 5'-phosphotransferase (EC 2.7.1.48), encoded by ljo:LJ_0763.
- UDP + trdrd <-> dUDP + trdox + H2O in the cytosol. 2'-Deoxyuridine 5'-diphosphate:oxidized-thioredoxin (EC 1.17.4.1), encoded by jpo:G7058_09485 or lhe:lhv_1898 or acg:AWM71_02300.
- ATP + H+ + dUMP <-> ADP + dUDP in the cytosol. ATP:dUMP phosphotransferase (EC 2.7.4.4, 2.7.4.9), encoded by pvs:A1sIA79_00115 or lga:LGAS_0372.
- dUTP + Cytidine <-> CMP + H+ + dUDP in the cytosol. dUTP:cytidine 5'-phosphotransferase (EC 2.7.1.48), encoded by ljo:LJ_0763.
- NADPH + H+ + trdox <-> NADP + trdrd in the cytosol. Thioredoxin Reductase (Nadph) (EC 1.6.4.5, 1.8.1.9), encoded by elb:VO54_00427 or ljh:LJP_1301c or fin:KQS_00810 or rha:RHA1_ro08878.
- dGTP + Cytidine <-> CMP + H+ + dGDP in the cytosol. dGTP:cytidine 5'-phosphotransferase (EC 2.7.1.48), encoded by ljo:LJ_0763.
- CMP + ATP + H+ <-> ADP + CDP in the cytosol. Cytidylate Kinase (EC 2.7.4.14, 2.7.4.25), encoded by ljf:FI9785_1120.
- dUTP + H2O -> dUMP + PPi + 2 H+ in the cytosol. Dutp Pyrophosphatase (EC 3.6.1.19, 3.6.1.23), encoded by ljf:FI9785_499 or lru:HMPREF0538_20289 or ljo:LJ_0397.
- ATP + Deoxyuridine <-> ADP + H+ + dUMP in the cytosol. ATP:deoxyuridine 5'-phosphotransferase (EC 2.7.1.21), encoded by ljf:FI9785_1279.
- H2O + dUMP -> Phosphate + Deoxyuridine in the cytosol. 5'-Nucleotidase (Dump) (EC 3.1.3.5), encoded by nmk:CHR53_23625 or pow:IJ21_38440 or bih:BIP78_1623.
- Deoxycytidine + H2O + H+ <-> NH3 + Deoxyuridine in the cytosol. Deoxycytidine aminohydrolase (EC 3.5.4.14, 3.5.4.5), encoded by sagp:V193_04415 or mcu:HMPREF0573_11778.
- H2O + H+ + dCMP <-> NH3 + dUMP in the cytosol. Dcmp Aminohydrolase (EC 3.5.4.12), encoded by ljo:LJ_0199.
- 5-10-Methylenetetrahydrofolate + dUMP -> dTMP + Dihydrofolate in the cytosol. 5,10-Methylenetetrahydrofolate:dUMP C-methyltransferase (EC 2.1.1.45), encoded by lga:LGAS_0830.
- Thymidine + ATP <-> dTMP + ADP + H+ in the cytosol. ATP:thymidine 5'-phosphotransferase (EC 2.7.1.21), encoded by ljf:FI9785_1279.
- H2O + dTMP -> Phosphate + Thymidine in the cytosol. 5'-nucleotidase (dTMP) (EC 3.1.3.35, 3.1.3.5), encoded by nmk:CHR53_23625 or pow:IJ21_38440 or bih:BIP78_1623.
- H2O + dCMP -> Phosphate + Deoxycytidine in the cytosol. 5'-Nucleotidase (Dcmp) (EC 3.1.3.-, 3.1.3.5), encoded by nmk:CHR53_23625 or pow:IJ21_38440 or bih:BIP78_1623.
- 2',3'-Cyclic UMP + H2O <-> 3'-UMP + H+ in the cytosol. 2',3'-Cyclic UMP 3'-nucleotidohydrolase (EC 3.1.4.16), encoded by nmk:CHR53_23625.
- H2O + 3'-UMP -> Phosphate + Uridine in the cytosol. 3'-nucleotidase (3'-UMP) (EC 3.1.3.6), encoded by nmk:CHR53_23625.
- H2O + CMP -> Phosphate + Cytidine in the cytosol. Cytidine-5'-Monophosphate Phosphohydrolase (EC 3.1.3.5, 3.1.3.91), encoded by nmk:CHR53_23625 or bih:BIP78_1623.
- UTP + Cytidine <-> UDP + CMP + H+ in the cytosol. UTP:cytidine 5'-phosphotransferase (EC 2.7.1.48), encoded by ljo:LJ_0763.
- ATP + Cytidine <-> ADP + CMP + H+ in the cytosol. ATP:cytidine 5'-phosphotransferase (EC 2.7.1.-, 2.7.1.213, 2.7.1.48), encoded by ljo:LJ_0763.
- GTP + Cytidine <-> GDP + CMP + H+ in the cytosol. GTP:cytidine 5'-phosphotransferase (EC 2.7.1.-, 2.7.1.48), encoded by ljo:LJ_0763.
- 2',3'-Cyclic CMP + H2O <-> 3'-CMP + H+ in the cytosol. 2',3'-Cyclic CMP 3'-nucleotidohydrolase (EC 3.1.4.16), encoded by nmk:CHR53_23625.
- H2O + 3'-CMP -> Phosphate + Cytidine in the cytosol. 3'-nucleotidase (3'-cMP) (EC 3.1.3.6), encoded by nmk:CHR53_23625.
- Orotidylic acid + H+ -> CO2 + UMP in the cytosol. ODCase (EC 4.1.1.23), encoded by lcr:LCRIS_01375.
- 5-Methylcytosine + H2O + H+ <-> Thymine + NH3 in the cytosol. 5-Methylcytosine aminohydrolase (EC 3.5.4.1), encoded by auh:AWM75_00675.
- Cytosine + H2O + H+ -> NH3 + Uracil in the cytosol. Cytosine aminohydrolase (EC 3.5.4.1), encoded by auh:AWM75_00675.
- H2O + ATP + L-Glutamine + UTP -> ADP + Phosphate + L-Glutamate + CTP + 2 H+ in the cytosol. CTP synthase (EC 6.3.4.2), encoded by lcr:LCRIS_00232.
- ATP + NH3 + UTP -> ADP + Phosphate + CTP + 2 H+ in the cytosol. Utp:Ammonia Ligase (Adp-Forming) (EC 6.3.4.2), encoded by lcr:LCRIS_00232.

Genes: sagp:V193_04415, mcu:HMPREF0573_11778, lay:LAB52_07005, lcr:LCRIS_01370, haxi:HAALTHF_04080n, lga:LGAS_1013, ljo:LJ_1184, jpo:G7058_09485, lhe:lhv_1898, acg:AWM71_02300, ljf:FI9785_1120, ljf:FI9785_768, lae:LBAT_0594, lpw:LpgJCM5343_12470, ljf:FI9785_499, lru:HMPREF0538_20289, ljo:LJ_0397, lbu:LBUL_1953, lcr:LCRIS_01371, elb:VO54_00427, ljh:LJP_1301c, fin:KQS_00810, rha:RHA1_ro08878, ljf:FI9785_1279, lam:LA2_07985, nmk:CHR53_23625, pow:IJ21_38440, bih:BIP78_1623, ljo:LJ_0199, pvs:A1sIA79_00115, lga:LGAS_0372, lcr:LCRIS_01375, auh:AWM75_00675, lga:LGAS_1094, ljo:LJ_0763, lga:LGAS_0830, lcr:LCRIS_00232

Subsystem: Pyrimidine metabolism